Alanine, aspartate and glutamate metabolism in Homo sapiens
Subsystem of blankName (saracardoso/Metabolic_Models), a genome-scale metabolic model of Homo sapiens. It holds 37 reactions and 37 genes.

1. MAR03822, EC 1.5.1.12
   1-pyrroline-5-carboxylate + 2 H2O + NAD+ → glutamate + H+ + NADH  (mitochondria)
   Genes: ALDH4A1 Closed in the default model.

2. MAR03802, EC 1.4.1.3
   AKG + 2 H+ + NADH + NH3 ⇌ glutamate + H2O + NAD+  (mitochondria)
   Genes: GLUD1 or GLUD2
   Evidence: PMID 11254391, 3377777

3. MAR03827, EC 2.6.1.1
   AKG + aspartate ⇌ glutamate + OAA  (mitochondria)
   Genes: GOT2
   Evidence: PMID 3207426, 7499788, 7719646

4. MAR04693, EC 2.6.1.19
   4-aminobutyrate + AKG ⇌ glutamate + succinate semialdehyde  (mitochondria)
   Genes: ABAT

5. MAR04287, EC 1.2.1.16
   H2O + NADP+ + succinate semialdehyde → 2 H+ + NADPH + succinate  (mitochondria)
   Genes: LDHA
   Evidence: PMID 4066712, 7814412

6. MAR04285, EC 1.2.1.24, 1.2.1.16
   H2O + NAD+ + succinate semialdehyde → 2 H+ + NADH + succinate  (mitochondria)
   Genes: ALDH5A1 or KIAA0319
   Evidence: PMID 3190233, 656447, 7616245, 7814412 Closed in the default model.

7. Formation of 4-Hydroxy-Butyrate (MAR11565), EC 2.3.1.9
   H+ + NADH + succinate semialdehyde → NAD+ + 4-Hydroxy-Butyrate  (mitochondria)
   Evidence: PMID 9553943, 3126356

8. MAR03862, EC 3.4.19.5
   asparagine + H2O → aspartate + H+ + NH3  (mitochondria)
   Genes: ASRGL1 or ASPG Closed in the default model.

9. MAR08626
   acetyl-CoA + aspartate → CoA + H+ + N-acetyl-L-aspartate  (mitochondria)
   Genes: ASPNAT Closed in the default model.

10. MAR03870, EC 1.8.1.7
   GSSG + H+ + NADPH → 2 GSH + NADP+  (mitochondria)
   Genes: GSR
   Evidence: PMID 10708558, 10781871, 1154381, 12821209, 237922, 3003504, 31912, 4380255, 6170346, 8981046, 9621574 Closed in the default model.

11. MAR03873, EC 6.3.4.16
   2 ATP + CO2 + H2O + NH3 → 2 ADP + carbamoyl-phosphate + 2 H+ + Pi  (mitochondria)
   Genes: CPS1
   Evidence: PMID 15897806, 175068, 2893372, 3886433, 4347313, 7248316 Closed in the default model.

12. MAR08654, EC 6.3.4.16
   2 ATP + HCO3- + NH3 → 2 ADP + carbamoyl-phosphate + H+ + Pi  (mitochondria)
   Genes: CPS1 Closed in the default model.

13. MAR03892, EC 3.5.1.2, 3.5.1.38
   glutamine + H2O → glutamate + H+ + NH3  (mitochondria)
   Genes: GLS
   Evidence: PMID 11015561, 11130979, 17267261, 6704422 Closed in the default model.

14. MAR04118, EC 1.8.1.7
   GSSG + H+ + NADPH → 2 GSH + NADP+  (cytosol)
   Genes: GSR
   Evidence: PMID 10708558, 10781871, 1154381, 12821209, 237922, 3003504, 31912, 4380255, 6170346, 8981046, 9621574 Closed in the default model.

15. MAR06969, EC 3.5.1.15
   H2O + N-acetyl-L-asparagine → acetate + asparagine  (cytosol)
   Genes: ASPA or ACY3
   Evidence: PMID 10837925, 8252036 Closed in the default model.

16. MAR04172, EC 3.5.1.1, 3.5.1.38
   asparagine + H2O → aspartate + H+ + NH3  (cytosol)
   Genes: ASRGL1 or ASPG
   Evidence: PMID 4311065, 4894450 Closed in the default model.

17. MAR03811, EC 6.3.4.5
   aspartate + ATP + citrulline → AMP + argininosuccinate + H+ + PPi  (cytosol)
   Genes: ASS1
   Evidence: PMID 12055339, 518841, 6194510, 650761, 652976, 7776957 Closed in the default model.

18. MAR03813, EC 4.3.2.1
   arginine + fumarate ⇌ argininosuccinate  (cytosol)
   Genes: ASL or CRCP
   Evidence: PMID 11092456, 12055339

19. MAR03829, EC 2.6.1.1
   AKG + aspartate → glutamate + OAA  (cytosol)
   Genes: GOT1 or GOT1L1
   Evidence: PMID 3207426, 7499788, 7719646 Closed in the default model.

20. MAR03890, EC 6.3.1.2
   ATP + glutamate + NH3 → ADP + glutamine + Pi  (cytosol)
   Genes: GLUL or LGSN
   Evidence: PMID 11080211, 1356223, 14583610, 16213501, 7595668, 8838581, 9053810 Closed in the default model.

21. MAR09802, EC 3.5.1.2, 3.5.1.38
   glutamine + H2O → glutamate + H+ + NH3  (cytosol)
   Genes: GLS2
   Evidence: PMID 11015561, 11130979, 17267261, 6704422 Closed in the default model.

22. MAR04690, EC 4.1.1.15
   glutamate + H+ → 4-aminobutyrate + CO2  (cytosol)
   Genes: GAD1 or GAD2 Closed in the default model.

23. MAR06970, EC 2.6.1.2
   (S)-2-aminobutanoate + AKG ⇌ 2-oxobutyrate + glutamate  (cytosol)
   Genes: GPT
   Evidence: PMID 6820415

24. MAR03903, EC 6.3.5.4
   aspartate + ATP + glutamine + H2O → AMP + asparagine + glutamate + H+ + PPi  (cytosol)
   Genes: ASNS
   Evidence: PMID 4216348 Closed in the default model.

25. MAR04196, EC 2.6.1.15, 2.6.1.63
   glutamine + pyruvate → 2-oxoglutaramate + alanine  (cytosol)
   Genes: KYAT1
   Evidence: PMID 12850267, 1296212, 3003500, 4762917, 4797019, 4822504, 5059882 Closed in the default model.

26. MAR04114, EC 3.5.1.3
   2-oxoglutaramate + H2O → AKG + H+ + NH3  (cytosol)
   Genes: NIT2
   Evidence: PMID 3003502, 319948, 4436326, 5114531, 894284 Closed in the default model.

27. MAR03899, EC 2.6.1.2
   AKG + alanine → glutamate + pyruvate  (cytosol)
   Genes: GPT
   Evidence: PMID 15663181, 2088925, 454616 Closed in the default model.

28. MAR07642
   D-alanine ⇌ alanine  (cytosol)
   Genes: PLPBP

29. MAR03831, EC 4.3.1.1
   aspartate → fumarate + H+ + NH3  (cytosol)
   Genes: FH

30. MAR07641, EC 1.4.3.1
   D-aspartate + H2O + O2 → H+ + H2O2 + NH3 + OAA  (peroxisome)
   Genes: DDO

31. MAR08628, EC 3.5.1.15
   H2O + N-acetyl-L-aspartate → acetate + aspartate  (cytosol)
   Genes: ASPA or ACY3 Closed in the default model.

32. MAR03804, EC 1.4.1.3
   AKG + 2 H+ + NADPH + NH3 → glutamate + H2O + NADP+  (mitochondria)
   Genes: GLUD1 or GLUD2
   Evidence: PMID 11254391, 3377777 Closed in the default model.

33. MAR03865, EC 2.6.1.1, 2.6.1.7
   3-sulfinoalanine + AKG + H+ → 3-sulfinylpyruvic acid + glutamate  (mitochondria)
   Genes: GOT2

34. MAR04109, EC 2.6.1.2
   AKG + alanine → glutamate + pyruvate  (mitochondria)
   Genes: GPT2
   Evidence: PMID 15663181, 2088925, 454616 Closed in the default model.

35. MAR04197, EC 2.6.1.15, 2.6.1.63
   glutamine + pyruvate → 2-oxoglutaramate + alanine  (mitochondria)
   Genes: AADAT or KYAT3
   Evidence: PMID 12850267, 1296212, 3003500, 4762917, 4797019, 4822504, 5059882 Closed in the default model.

36. MAR04115, EC 3.5.1.3
   2-oxoglutaramate + H2O → AKG + H+ + NH3  (mitochondria)
   Genes: NIT2
   Evidence: PMID 3003502, 319948, 4436326, 5114531, 894284 Closed in the default model.

37. MAR06780, EC 2.6.1.5, 2.6.1.57, 2.6.1.1
   AKG + tyrosine → 4-hydroxyphenylpyruvate + glutamate  (mitochondria)
   Genes: GOT2 or TAT

Genes: GLUD1, GLUD2, ASS1, ASL, CRCP, ALDH4A1, GOT2, GOT1, GOT1L1, FH, ASRGL1, ASPG, GSR, CPS1, GLUL, LGSN, GLS, GLS2, GPT, ASNS, GPT2, NIT2, KYAT1, AADAT, KYAT3, LDHA, GAD1, GAD2, ABAT, TAT, ASPA, ACY3, DDO, PLPBP, ASPNAT, ALDH5A1, KIAA0319